A KEGG organism pathway
Organism: Aquisalimonas sp. 2447 (Prokaryotes > Bacteria > other Gammaproteobacteria > Aquisalimonas) (part 2 of 2)
Projected from a reference pathway through KEGG orthologs, so not all of it need apply to this organism.

[Further reactions]
- Acyl-carrier protein + Malonyl-CoA <=> Malonyl-[acyl-carrier protein]. Malonyl-CoA + Acyl-carrier protein <=> CoA + Malonyl-[acyl-carrier protein] (R01626, EC 2.3.1.39). Catalysed by [acyl-carrier-protein] S-malonyltransferase: fabD (HC341_09970).
- Acetyl-CoA <=> Malonyl-CoA. ATP + Acetyl-CoA + HCO3- <=> ADP + Orthophosphate + Malonyl-CoA (R00742, EC 6.4.1.2). Catalysed by acetyl-CoA carboxylase, biotin carboxylase subunit: accC (HC341_17775); acetyl-CoA carboxylase carboxyl transferase subunit alpha: HC341_10410; acetyl-CoA carboxylase carboxyl transferase subunit beta: HC341_05430; acetyl-CoA carboxylase biotin carboxyl carrier protein: HC341_17770.
- Acetate <=> Acetyl-CoA. ATP + Acetate + CoA <=> AMP + Diphosphate + Acetyl-CoA (R00235, EC 6.2.1.1). Catalysed by acetyl-CoA synthetase: acs (HC341_13720).
- Propanoyl-CoA + Acetyl-CoA <=> 2-Methylacetoacetyl-CoA. Propanoyl-CoA + Acetyl-CoA <=> CoA + 2-Methylacetoacetyl-CoA (R00927, EC 2.3.1.16). Catalysed by acetyl-CoA acyltransferase: fadI.
- Malonyl-CoA <=> Dodecanoyl-[acyl-carrier protein]. Malonyl-CoA + Acetyl-CoA <=> Dodecanoyl-[acyl-carrier protein] (R11671). Catalysed by 3-oxoacyl-[acyl-carrier protein] reductase: fabG (HC341_09965); enoyl-[acyl-carrier protein] reductase I: HC341_12685, fabI (HC341_17115); [acyl-carrier-protein] S-malonyltransferase: fabD.
- L-Aspartate <=> Oxaloacetate. L-Aspartate + 2-Oxoglutarate <=> Oxaloacetate + L-Glutamate (R00355, EC 2.6.1.1). Catalysed by aspartate aminotransferase: HC341_03490, HC341_07095, HC341_07435.
- Oxaloacetate <=> Phosphoenolpyruvate. ATP + Oxaloacetate <=> ADP + Phosphoenolpyruvate + CO2 (R00341, EC 4.1.1.49). Catalysed by phosphoenolpyruvate carboxykinase (ATP): pckA (HC341_05335).
- Pyruvate <=> Phosphoenolpyruvate. ATP + Pyruvate + H2O <=> AMP + Phosphoenolpyruvate + Orthophosphate (R00199, EC 2.7.9.2). Catalysed by pyruvate, water dikinase: ppsA (HC341_08220).
- Pyruvate <=> Phosphoenolpyruvate. ATP + Pyruvate <=> ADP + Phosphoenolpyruvate (R00200, EC 2.7.1.40). Catalysed by pyruvate kinase: pyk (HC341_09860), pyk (HC341_13345).
- Pyruvate <=> Acetyl-CoA. Pyruvate + CoA + NAD+ <=> Acetyl-CoA + CO2 + NADH + H+ (R00209, EC 1.2.1.104). Catalysed by pyruvate dehydrogenase E1 component: aceE (HC341_00280); dihydrolipoyl dehydrogenase: lpdA, HC341_07500; pyruvate dehydrogenase E2 component (dihydrolipoyllysine-residue acetyltransferase): aceF (HC341_00275).
- 4-Coumarate <=> 4-Hydroxystyrene. 4-Coumarate <=> 4-Hydroxystyrene + CO2 (R02952, EC 4.1.1.102). Catalysed by flavin prenyltransferase: HC341_15480.
- Sinapyl alcohol <=> Syringyl lignin (R03919, EC 1.11.1.21). Catalysed by catalase-peroxidase: katG (HC341_08935).
- Dopamine <=> 3,4-Dihydroxyphenylacetaldehyde. Dopamine + H2O + Oxygen <=> 3,4-Dihydroxyphenylacetaldehyde + Ammonia + Hydrogen peroxide (R04300, EC 1.4.3.21, 1.4.3.4). Catalysed by monoamine oxidase: HC341_04125, HC341_18465; primary-amine oxidase: HC341_01910.
- L-Tyrosine <=> 3-(4-Hydroxyphenyl)pyruvate. L-Tyrosine + 2-Oxoglutarate <=> 3-(4-Hydroxyphenyl)pyruvate + L-Glutamate (R00734, EC 2.6.1.1, 2.6.1.9). Catalysed by aspartate aminotransferase: HC341_03490, HC341_07095, HC341_07435; histidinol-phosphate aminotransferase: HC341_05000, HC341_14485.
- Coniferyl alcohol <=> Guaiacyl lignin (R02596, EC 1.11.1.21). Catalysed by catalase-peroxidase: katG.
- 4-Coumaryl alcohol <=> p-Hydroxyphenyl lignin (R04007, EC 1.11.1.21). Catalysed by catalase-peroxidase: katG.
- Dimethylallyl diphosphate <=> tRNA containing 6-isopentenyladenosine. Dimethylallyl diphosphate + tRNA adenine <=> Diphosphate + tRNA containing 6-isopentenyladenosine (R01122, EC 2.5.1.75). Catalysed by tRNA dimethylallyltransferase: miaA (HC341_12890).
- Dimethylallyl diphosphate <=> 1-Hydroxy-2-methyl-2-butenyl 4-diphosphate. Dimethylallyl diphosphate + 2 Oxidized ferredoxin + H2O <=> 1-Hydroxy-2-methyl-2-butenyl 4-diphosphate + 2 Reduced ferredoxin + 2 H+ (R08210, EC 1.17.7.4). Catalysed by 4-hydroxy-3-methylbut-2-en-1-yl diphosphate reductase: ispH.
- Menaquinone <=> Menaquinol. Menaquinone + H+ + NADH <=> Menaquinol + NAD+ (R02964, EC 1.6.5.2). Catalysed by NAD(P)H dehydrogenase (quinone): wrbA (HC341_05640), wrbA (HC341_09215).
- Phylloquinol <=> Phylloquinone. Phylloquinone + NADH + H+ <=> Phylloquinol + NAD+ (R03816, EC 1.6.5.2). Catalysed by NAD(P)H dehydrogenase (quinone): wrbA.
- L-Valine <=> 3-Methyl-2-oxobutanoic acid. L-Valine + Pyruvate <=> 3-Methyl-2-oxobutanoic acid + L-Alanine (R01215, EC 2.6.1.66). Catalysed by alanine-synthesizing transaminase: HC341_01555.
- L-Valine <=> 3-Methyl-2-oxobutanoic acid. L-Valine + H2O + NAD+ <=> 3-Methyl-2-oxobutanoic acid + Ammonia + NADH + H+ (R01434, EC 1.4.1.9). Catalysed by leucine dehydrogenase: HC341_14695.
- L-Isoleucine <=> (S)-3-Methyl-2-oxopentanoic acid. L-Isoleucine + NAD+ + H2O <=> (S)-3-Methyl-2-oxopentanoic acid + Ammonia + NADH + H+ (R02196, EC 1.4.1.9). Catalysed by leucine dehydrogenase: HC341_14695.
- 2-Oxoglutarate <=> Succinyl-CoA. 2-Oxoglutarate + CoA + NAD+ <=> Succinyl-CoA + CO2 + NADH + H+ (R08549, EC 1.2.1.105). Catalysed by 2-oxoglutarate dehydrogenase E1 component: HC341_00445; dihydrolipoyl dehydrogenase: lpdA, HC341_07500; 2-oxoglutarate dehydrogenase E2 component (dihydrolipoamide succinyltransferase): odhB (HC341_00450).
- L-Glutamate <=> 2-Oxoglutarate. 2 L-Glutamate + NADP+ <=> L-Glutamine + 2-Oxoglutarate + NADPH + H+ (R00114, EC 1.4.1.13). Catalysed by glutamate synthase (NADPH) large chain: gltB (HC341_01005); glutamate synthase (NADPH) small chain: HC341_01000.
- L-Glutamate <=> L-Glutamyl 5-phosphate. ATP + L-Glutamate <=> ADP + L-Glutamyl 5-phosphate (R00239, EC 2.7.2.11). Catalysed by glutamate 5-kinase: HC341_14210.
- L-Glutamate <=> N-Acetyl-L-glutamate. Acetyl-CoA + L-Glutamate <=> CoA + N-Acetyl-L-glutamate (R00259, EC 2.3.1.1). Catalysed by glutamate N-acetyltransferase / amino-acid N-acetyltransferase: argJ (HC341_14325); amino-acid N-acetyltransferase: argA (HC341_15520).
- N-Acetyl-L-glutamate <=> N-Acetyl-L-glutamate 5-phosphate. ATP + N-Acetyl-L-glutamate <=> ADP + N-Acetyl-L-glutamate 5-phosphate (R02649, EC 2.7.2.8). Catalysed by acetylglutamate kinase: argB (HC341_17395).
- L-Glutamate + L-Aspartate 4-semialdehyde <=> 2-Oxoglutarate + L-2,4-Diaminobutanoate (R06977, EC 2.6.1.76). Catalysed by diaminobutyrate-2-oxoglutarate transaminase: ectB (HC341_13135).
- Uroporphyrinogen I <=> Coproporphyrinogen I. Uroporphyrinogen I <=> Coproporphyrinogen I + 4 CO2 (R04972, EC 4.1.1.37). Catalysed by uroporphyrinogen decarboxylase: hemE.
- Heme <=> Heme O. Heme + H2O + trans,trans-Farnesyl diphosphate <=> Heme O + Diphosphate (R07411, EC 2.5.1.141). Catalysed by heme o synthase: HC341_16760.
- Heme O <=> Heme A. Heme O + H2O + 2 Acceptor <=> Heme A + 2 Reduced acceptor (R07412, EC 1.17.99.9). Catalysed by heme a synthase: HC341_16765.
- 3-Phospho-D-glycerate <=> 3-Phospho-D-glyceroyl phosphate. ATP + 3-Phospho-D-glycerate <=> ADP + 3-Phospho-D-glyceroyl phosphate (R01512, EC 2.7.2.3). Catalysed by phosphoglycerate kinase: HC341_02625.
- 3-Phospho-D-glycerate <=> 3-Phosphonooxypyruvate. 3-Phospho-D-glycerate + NAD+ <=> 3-Phosphonooxypyruvate + NADH + H+ (R01513, EC 1.1.1.95). Catalysed by D-3-phosphoglycerate dehydrogenase / 2-oxoglutarate reductase: HC341_04990.
- L-Serine <=> Pyruvate. L-Serine <=> Pyruvate + Ammonia (R00220, EC 4.3.1.17, 4.3.1.19). Catalysed by L-serine dehydratase: HC341_11630; threonine dehydratase: ilvA (HC341_01360), HC341_14730.
- L-Serine <=> O-Phospho-L-serine. O-Phospho-L-serine + H2O <=> L-Serine + Orthophosphate (R00582, EC 3.1.3.3). Catalysed by phosphoserine phosphatase: serB (HC341_03660); phosphoserine / homoserine phosphotransferase: thrH.
- O-Phospho-L-serine <=> 3-Phosphonooxypyruvate. O-Phospho-L-serine + 2-Oxoglutarate <=> 3-Phosphonooxypyruvate + L-Glutamate (R04173, EC 2.6.1.52). Catalysed by phosphoserine aminotransferase: serC (HC341_04985).
- L-Homocysteine <=> L-Methionine. 5-Methyltetrahydrofolate + L-Homocysteine <=> Tetrahydrofolate + L-Methionine (R00946, EC 2.1.1.13). Catalysed by 5-methyltetrahydrofolate--homocysteine methyltransferase: metH (HC341_14690).
- 2-(2'-Methylthio)ethylmalic acid <=> 3-(2'-Methylthio)ethylmalic acid (R08620, EC 4.2.1.170). Catalysed by 3-isopropylmalate/(R)-2-methylmalate dehydratase large subunit: leuC.
- 2-Oxo-5-methylthiopentanoic acid <=> Homomethionine. 2-Oxo-5-methylthiopentanoic acid + L-Amino acid <=> Homomethionine + 2-Oxo acid (R08622, EC 2.6.1.-). Catalysed by branched-chain amino acid aminotransferase: HC341_17730.
- D-Glycerate <=> 2-Phospho-D-glycerate. D-Glycerate + ATP <=> 2-Phospho-D-glycerate + ADP (R08572, EC 2.7.1.165). Catalysed by glycerate 2-kinase: HC341_05460.
- 2-Phospho-D-glycerate <=> Phosphoenolpyruvate. 2-Phospho-D-glycerate <=> Phosphoenolpyruvate + H2O (R00658, EC 4.2.1.11). Catalysed by enolase 1/2/3: eno (HC341_10390).
- 2-Phospho-D-glycerate <=> 3-Phospho-D-glycerate (R01518, EC 5.4.2.11). Catalysed by 2,3-bisphosphoglycerate-dependent phosphoglycerate mutase: gpmA (HC341_11205).
- Ammonia <=> L-Glutamine. L-Glutamine + H2O <=> L-Glutamate + Ammonia (R00256, EC 6.3.5.5). Catalysed by carbamoyl-phosphate synthase large subunit: carB; carbamoyl-phosphate synthase small subunit: carA.
- L-Proline <=> (S)-1-Pyrroline-5-carboxylate. L-Proline + NAD+ <=> (S)-1-Pyrroline-5-carboxylate + NADH + H+ (R01248, EC 1.5.1.2). Catalysed by pyrroline-5-carboxylate reductase: HC341_02450.
- L-Proline <=> (S)-1-Pyrroline-5-carboxylate. L-Proline + NADP+ <=> (S)-1-Pyrroline-5-carboxylate + NADPH + H+ (R01251, EC 1.5.1.2). Catalysed by pyrroline-5-carboxylate reductase: HC341_02450.
- L-Proline <=> (S)-1-Pyrroline-5-carboxylate. L-Proline + Quinone <=> (S)-1-Pyrroline-5-carboxylate + Hydroquinone (R01253, EC 1.5.5.2). Catalysed by RHH-type transcriptional regulator, proline utilization regulon repressor / proline dehydrogenase / delta 1-pyrroline-5-carboxylate dehydrogenase: putA (HC341_01510).
- ATP + Glycerol <=> ADP + sn-Glycerol 3-phosphate (R00847, EC 2.7.1.30). Catalysed by glycerol kinase: glpK (HC341_17215).
- CDP-diacylglycerol <=> Phosphatidylserine. CDP-diacylglycerol + L-Serine <=> CMP + Phosphatidylserine (R01800, EC 2.7.8.8). Catalysed by CDP-diacylglycerol---serine O-phosphatidyltransferase: pssA (HC341_13000).
- Phosphatidylserine <=> Phosphatidylethanolamine. Phosphatidylserine <=> Phosphatidylethanolamine + CO2 (R02055, EC 4.1.1.65). Catalysed by phosphatidylserine decarboxylase: psd (HC341_05360).
- Phosphatidate <=> CDP-diacylglycerol. CTP + Phosphatidate <=> Diphosphate + CDP-diacylglycerol (R01799, EC 2.7.7.41). Catalysed by phosphatidate cytidylyltransferase: HC341_10480.
- Phosphatidate <=> 1-Acyl-sn-glycerol 3-phosphate. Phosphatidate + CoA <=> 1-Acyl-sn-glycerol 3-phosphate + Acyl-CoA (R02241, EC 2.3.1.51). Catalysed by 1-acyl-sn-glycerol-3-phosphate acyltransferase: HC341_00025, HC341_06115.
- 1,2-Diacyl-sn-glycerol <=> Phosphatidate. ATP + 1,2-Diacyl-sn-glycerol <=> ADP + Phosphatidate (R02240, EC 2.7.1.107). Catalysed by diacylglycerol kinase (ATP): HC341_01935.
- Phosphatidylethanolamine <=> Phosphatidyl-N-methylethanolamine. S-Adenosyl-L-methionine + Phosphatidylethanolamine <=> S-Adenosyl-L-homocysteine + Phosphatidyl-N-methylethanolamine (R02056, EC 2.1.1.17). Catalysed by phosphatidylethanolamine/phosphatidyl-N-methylethanolamine N-methyltransferase: HC341_03470.
- Phosphatidyl-N-methylethanolamine <=> Phosphatidyl-N-dimethylethanolamine. S-Adenosyl-L-methionine + Phosphatidyl-N-methylethanolamine <=> S-Adenosyl-L-homocysteine + Phosphatidyl-N-dimethylethanolamine (R03424, EC 2.1.1.71). Catalysed by phosphatidylethanolamine/phosphatidyl-N-methylethanolamine N-methyltransferase: HC341_03470.
- Phosphatidyl-N-dimethylethanolamine <=> Phosphatidylcholine. S-Adenosyl-L-methionine + Phosphatidyl-N-dimethylethanolamine <=> S-Adenosyl-L-homocysteine + Phosphatidylcholine (R01320, EC 2.1.1.71). Catalysed by phosphatidylethanolamine/phosphatidyl-N-methylethanolamine N-methyltransferase: HC341_03470.
- ADP <=> ATP. ATP + NDP <=> ADP + Nucleoside triphosphate (R00331, EC 2.7.4.6). Catalysed by nucleoside-diphosphate kinase: ndk (HC341_07755).
- L-Glutamate 5-semialdehyde <=> L-Glutamyl 5-phosphate. L-Glutamate 5-semialdehyde + Orthophosphate + NADP+ <=> L-Glutamyl 5-phosphate + NADPH + H+ (R03313, EC 1.2.1.41). Catalysed by glutamate-5-semialdehyde dehydrogenase: HC341_14650.
- N-Acetyl-L-glutamate 5-semialdehyde <=> N-Acetyl-L-glutamate 5-phosphate. N-Acetyl-L-glutamate 5-semialdehyde + Orthophosphate + NADP+ <=> N-Acetyl-L-glutamate 5-phosphate + NADPH + H+ (R03443, EC 1.2.1.38). Catalysed by N-acetyl-gamma-glutamyl-phosphate reductase: HC341_01735.
- N-Methylputrescine <=> 1-Methylpyrrolinium. N-Methylputrescine + Oxygen + H+ <=> 1-Methylpyrrolinium + Hydrogen peroxide + Ammonia (R04027, EC 1.4.3.21). Catalysed by primary-amine oxidase: HC341_01910.
- S-Adenosylmethioninamine + Putrescine <=> Spermidine. S-Adenosylmethioninamine + Putrescine <=> 5'-Methylthioadenosine + Spermidine (R01920, EC 2.5.1.16). Catalysed by spermidine synthase: speE (HC341_00620), HC341_09255, HC341_13975.
- sn-Glycerol 3-phosphate <=> Glycerone phosphate. sn-Glycerol 3-phosphate + NAD+ <=> Glycerone phosphate + NADH + H+ (R00842, EC 1.1.1.94). Catalysed by glycerol-3-phosphate dehydrogenase (NAD(P)+): HC341_00085.
- sn-Glycerol 3-phosphate <=> Glycerone phosphate. sn-Glycerol 3-phosphate + NADP+ <=> Glycerone phosphate + NADPH + H+ (R00844, EC 1.1.1.94). Catalysed by glycerol-3-phosphate dehydrogenase (NAD(P)+): HC341_00085.
- sn-Glycerol 3-phosphate <=> Glycerone phosphate. sn-Glycerol 3-phosphate + FAD <=> Glycerone phosphate + FADH2 (R00848, EC 1.1.5.3). Catalysed by glycerol-3-phosphate dehydrogenase: glpD (HC341_17205).
- sn-Glycerol 3-phosphate <=> 1-Acyl-sn-glycerol 3-phosphate. sn-Glycerol 3-phosphate + Acyl-CoA <=> 1-Acyl-sn-glycerol 3-phosphate + CoA (R00851, EC 2.3.1.15). Catalysed by glycerol-3-phosphate O-acyltransferase: HC341_05235.
- sn-Glycerol 3-phosphate <=> 1-Acyl-sn-glycerol 3-phosphate. Acyl phosphate + sn-Glycerol 3-phosphate <=> 1-Acyl-sn-glycerol 3-phosphate + Orthophosphate (R12241, EC 2.3.1.275). Catalysed by acyl phosphate:glycerol-3-phosphate acyltransferase: plsY (HC341_17825).
- D-Ribulose 5-phosphate <=> D-Xylulose 5-phosphate (R01529, EC 5.1.3.1). Catalysed by ribulose-phosphate 3-epimerase: rpe (HC341_16510).
- 2-Polyprenyl-6-methoxyphenol <=> 2-Polyprenyl-6-methoxy-1,4-benzoquinone. 2-Polyprenyl-6-methoxyphenol + Oxygen <=> 2-Polyprenyl-6-methoxy-1,4-benzoquinone + H2O (R08773, EC 1.14.13.-). Catalysed by 2-octaprenyl-6-methoxyphenol hydroxylase: ubiH.
- 2-Polyprenyl-6-methoxy-1,4-benzoquinone <=> 2-Polyprenyl-3-methyl-6-methoxy-1,4-benzoquinone. 2-Polyprenyl-6-methoxy-1,4-benzoquinone + S-Adenosyl-L-methionine <=> 2-Polyprenyl-3-methyl-6-methoxy-1,4-benzoquinone + S-Adenosyl-L-homocysteine (R08774). Catalysed by demethylmenaquinone methyltransferase / 2-methoxy-6-polyprenyl-1,4-benzoquinol methylase: HC341_00150.
- 2-Polyprenyl-3-methyl-6-methoxy-1,4-benzoquinone <=> 2-Polyprenyl-3-methyl-5-hydroxy-6-methoxy-1,4-benzoquinone. 2-Polyprenyl-3-methyl-6-methoxy-1,4-benzoquinone + Reduced acceptor + Oxygen <=> 2-Polyprenyl-3-methyl-5-hydroxy-6-methoxy-1,4-benzoquinone + Acceptor + H2O (R08775, EC 1.14.13.-). Catalysed by 3-demethoxyubiquinol 3-hydroxylase: HC341_17610.
- D-Fructose 6-phosphate <=> D-Fructose 1,6-bisphosphate. ATP + D-Fructose 6-phosphate <=> ADP + D-Fructose 1,6-bisphosphate (R00756, EC 2.7.1.11). Catalysed by 6-phosphofructokinase 1: HC341_17385; ATP-dependent phosphofructokinase / diphosphate-dependent phosphofructokinase: HC341_15465.
- D-Fructose 1,6-bisphosphate <=> Glycerone phosphate + D-Glyceraldehyde 3-phosphate (R01068, EC 4.1.2.13). Catalysed by fructose-bisphosphate aldolase, class I: HC341_06040.
- D-Glyceraldehyde 3-phosphate <=> Glycerone phosphate (R01015, EC 5.3.1.1). Catalysed by triosephosphate isomerase (TIM): HC341_02905.
- D-Glyceraldehyde 3-phosphate <=> 3-Phospho-D-glyceroyl phosphate. D-Glyceraldehyde 3-phosphate + Orthophosphate + NAD+ <=> 3-Phospho-D-glyceroyl phosphate + NADH + H+ (R01061, EC 1.2.1.12). Catalysed by glyceraldehyde 3-phosphate dehydrogenase (phosphorylating): gap (HC341_01505), gap (HC341_13350), HC341_16365, gap (HC341_17195).
- D-Glyceraldehyde 3-phosphate + D-Fructose 6-phosphate <=> D-Erythrose 4-phosphate + D-Xylulose 5-phosphate. D-Fructose 6-phosphate + D-Glyceraldehyde 3-phosphate <=> D-Erythrose 4-phosphate + D-Xylulose 5-phosphate (R01067, EC 2.2.1.1). Catalysed by transketolase: tkt (HC341_02615).
- D-Glyceraldehyde 3-phosphate + Sedoheptulose 7-phosphate <=> D-Xylulose 5-phosphate + D-Ribose 5-phosphate. Sedoheptulose 7-phosphate + D-Glyceraldehyde 3-phosphate <=> D-Ribose 5-phosphate + D-Xylulose 5-phosphate (R01641, EC 2.2.1.1). Catalysed by transketolase: tkt.
- D-Ribose 5-phosphate <=> 5-Phospho-alpha-D-ribose 1-diphosphate. ATP + D-Ribose 5-phosphate <=> AMP + 5-Phospho-alpha-D-ribose 1-diphosphate (R01049, EC 2.7.6.1). Catalysed by ribose-phosphate pyrophosphokinase: HC341_15205.
- D-Ribose 5-phosphate <=> D-Ribulose 5-phosphate (R01056, EC 5.3.1.6). Catalysed by ribose 5-phosphate isomerase A: rpiA (HC341_01355).
- D-Glyceraldehyde 3-phosphate + Sedoheptulose 7-phosphate <=> D-Erythrose 4-phosphate + D-Fructose 6-phosphate. Sedoheptulose 7-phosphate + D-Glyceraldehyde 3-phosphate <=> D-Erythrose 4-phosphate + D-Fructose 6-phosphate (R08575, EC 2.2.1.2). Catalysed by transaldolase: tal (HC341_15395).
- D-Fructose 6-phosphate <=> D-Fructose 1,6-bisphosphate. Diphosphate + D-Fructose 6-phosphate <=> Orthophosphate + D-Fructose 1,6-bisphosphate (R00764, EC 2.7.1.90). Catalysed by ATP-dependent phosphofructokinase / diphosphate-dependent phosphofructokinase: HC341_15465.
- 2-Oxoadipate <=> Glutaryl-CoA. 2-Oxoadipate + CoA + NAD+ <=> Glutaryl-CoA + CO2 + NADH + H+ (R01933, EC 1.2.1.-). Catalysed by dihydrolipoyl dehydrogenase: lpdA, HC341_07500; 2-oxoglutarate dehydrogenase E2 component (dihydrolipoamide succinyltransferase): odhB.
- Glutaryl-CoA <=> Crotonoyl-CoA. Glutaryl-CoA + Electron-transferring flavoprotein <=> Crotonoyl-CoA + Reduced electron-transferring flavoprotein + CO2 (R02488, EC 1.3.8.6). Catalysed by glutaryl-CoA dehydrogenase: HC341_06780.
- Indole <=> L-Tryptophan. L-Serine + Indole <=> L-Tryptophan + H2O (R00674, EC 4.2.1.20). Catalysed by tryptophan synthase alpha chain: HC341_05425; tryptophan synthase beta chain: trpB; tryptophan synthase beta chain: HC341_17915.
- S-Adenosyl-L-methionine <=> S-Adenosylmethioninamine. S-Adenosyl-L-methionine + H+ <=> S-Adenosylmethioninamine + CO2 (R00178, EC 4.1.1.50). Catalysed by S-adenosylmethionine decarboxylase: speD (HC341_16470).
- Urea <=> Urea-1-carboxylate. ATP + Urea + HCO3- <=> ADP + Orthophosphate + Urea-1-carboxylate (R00774, EC 6.3.4.6). Catalysed by urea/guanidine carboxylase: uca (HC341_02800).
- Urea-1-carboxylate <=> CO2. Urea-1-carboxylate + H2O <=> 2 CO2 + 2 Ammonia (R00005, EC 3.5.1.54). Catalysed by allophanate hydrolase: atzF (HC341_02810), atzF (HC341_03815).
- L-Arginine <=> Agmatine. L-Arginine <=> Agmatine + CO2 (R00566, EC 4.1.1.19). Catalysed by arginine decarboxylase: speA (HC341_00635).
- Prephenate <=> 3-(4-Hydroxyphenyl)pyruvate. Prephenate + NAD+ <=> 3-(4-Hydroxyphenyl)pyruvate + CO2 + NADH + H+ (R01728, EC 1.3.1.12). Catalysed by prephenate dehydrogenase: HC341_05005.
- Isocitrate <=> Oxalosuccinate. Isocitrate + NADP+ <=> Oxalosuccinate + NADPH + H+ (R01899, EC 1.1.1.42). Catalysed by isocitrate dehydrogenase: HC341_06525, icd (HC341_17360).
- Oxalosuccinate <=> 2-Oxoglutarate. Oxalosuccinate <=> 2-Oxoglutarate + CO2 (R00268, EC 1.1.1.42). Catalysed by isocitrate dehydrogenase: HC341_06525, icd.
- (S)-Malate <=> Fumarate. (S)-Malate <=> Fumarate + H2O (R01082, EC 4.2.1.2). Catalysed by fumarate hydratase, class I: HC341_13115; fumarate hydratase, class II: HC341_09810.
- D-Glucose 1-phosphate <=> alpha-D-Glucose 6-phosphate (R00959, EC 5.4.2.2). Catalysed by phosphomannomutase / phosphoglucomutase: HC341_17400.
- alpha-D-Glucose 6-phosphate <=> beta-D-Glucose 6-phosphate (R02739, EC 5.3.1.9). Catalysed by glucose-6-phosphate isomerase: pgi (HC341_16400).
- alpha-D-Glucose 6-phosphate <=> beta-D-Fructose 6-phosphate (R02740, EC 5.3.1.9). Catalysed by glucose-6-phosphate isomerase: pgi.
- alpha-D-Glucose 6-phosphate <=> D-Fructose 6-phosphate (R13199, EC 5.3.1.9). Catalysed by glucose-6-phosphate isomerase: pgi.
- D-Glucose 1-phosphate <=> D-Glucose 6-phosphate (R08639, EC 5.4.2.2). Catalysed by phosphomannomutase / phosphoglucomutase: HC341_17400.
- D-Glucose 6-phosphate <=> D-Fructose 6-phosphate (R00771, EC 5.3.1.9). Catalysed by glucose-6-phosphate isomerase: pgi.
- 1D-myo-Inositol 3-phosphate <=> myo-Inositol. 1D-myo-Inositol 3-phosphate + H2O <=> myo-Inositol + Orthophosphate (R01187, EC 3.1.3.25). Catalysed by myo-inositol-1(or 4)-monophosphatase: suhB (HC341_07725).
- L-Homoserine <=> O-Succinyl-L-homoserine. Succinyl-CoA + L-Homoserine <=> CoA + O-Succinyl-L-homoserine (R01777, EC 2.3.1.46). Catalysed by homoserine O-acetyltransferase/O-succinyltransferase: HC341_02440, HC341_06160.
- Succinate <=> Succinyl-CoA. ATP + Succinate + CoA <=> ADP + Orthophosphate + Succinyl-CoA (R00405, EC 6.2.1.5). Catalysed by succinyl-CoA synthetase alpha subunit: sucD (HC341_15655); succinyl-CoA synthetase beta subunit: sucC (HC341_15660).
- Succinate <=> Fumarate. Quinone + Succinate <=> Hydroquinone + Fumarate (R02164, EC 1.3.5.1). Catalysed by succinate dehydrogenase flavoprotein subunit: HC341_09685; succinate dehydrogenase iron-sulfur subunit: HC341_09690; succinate dehydrogenase cytochrome b subunit: sdhC (HC341_09675); succinate dehydrogenase membrane anchor subunit: sdhD (HC341_09680).
- L-Threonine <=> Glycine. L-Threonine <=> Glycine + Acetaldehyde (R00751, EC 4.1.2.48). Catalysed by threonine aldolase: HC341_06095.
- L-Threonine <=> 2-Oxobutanoate. L-Threonine <=> 2-Oxobutanoate + Ammonia (R00996, EC 4.3.1.19). Catalysed by threonine dehydratase: ilvA, HC341_14730.
- Fe-coproporphyrin III <=> Coproporphyrin III. Fe-coproporphyrin III + 2 H+ <=> Coproporphyrin III + Fe2+ (R11329, EC 4.99.1.9). Catalysed by protoporphyrin/coproporphyrin ferrochelatase: HC341_17935.
- Aminofructose 6-phosphate <=> Iminoerythrose 4-phosphate. Aminofructose 6-phosphate + D-Ribose 5-phosphate <=> Iminoerythrose 4-phosphate + Sedoheptulose 7-phosphate (R06590, EC 2.2.1.1). Catalysed by transketolase: tkt.
- Cadaverine <=> 5-Aminopentanal. Cadaverine + H2O + Oxygen <=> 5-Aminopentanal + Ammonia + Hydrogen peroxide (R06740, EC 1.4.3.21). Catalysed by primary-amine oxidase: HC341_01910.
- AMP <=> ADP. ATP + AMP <=> 2 ADP (R00127, EC 2.7.4.3). Catalysed by adenylate kinase: adk (HC341_07800).
- IMP <=> 1-(5'-Phosphoribosyl)-5-formamido-4-imidazolecarboxamide. IMP + H2O <=> 1-(5'-Phosphoribosyl)-5-formamido-4-imidazolecarboxamide (R01127, EC 3.5.4.10). Catalysed by phosphoribosylaminoimidazolecarboxamide formyltransferase / IMP cyclohydrolase: purH (HC341_15435).
- IMP <=> Xanthosine 5'-phosphate. IMP + NAD+ + H2O <=> Xanthosine 5'-phosphate + NADH + H+ (R01130, EC 1.1.1.205). Catalysed by IMP dehydrogenase: guaB (HC341_07860).
- Xanthosine 5'-phosphate <=> Xanthine. Xanthosine 5'-phosphate + Diphosphate <=> Xanthine + 5-Phospho-alpha-D-ribose 1-diphosphate (R02142, EC 2.4.2.8). Catalysed by hypoxanthine phosphoribosyltransferase: HC341_09345.
- Xanthosine 5'-phosphate <=> Xanthosine. Xanthosine 5'-phosphate + H2O <=> Xanthosine + Orthophosphate (R02719, EC 3.1.3.5). Catalysed by 5'-nucleotidase: HC341_09635; 5'/3'-nucleotidase: surE (HC341_10360), surE (HC341_14010).
- Sulfate <=> Adenylyl sulfate. ATP + Sulfate <=> Diphosphate + Adenylyl sulfate (R00529, EC 2.7.7.4). Catalysed by sulfate adenylyltransferase: HC341_16420.
- L-Asparagine <=> L-Aspartate. ATP + L-Aspartate + L-Glutamine + H2O <=> AMP + Diphosphate + L-Asparagine + L-Glutamate (R00578, EC 6.3.5.4). Catalysed by asparagine synthase (glutamine-hydrolysing): asnB (HC341_15990).
- N-Acetylornithine <=> L-Ornithine. N-Acetylornithine + H2O <=> Acetate + L-Ornithine (R00669, EC 3.5.1.16). Catalysed by acetylornithine deacetylase: argE (HC341_15525).
- Ethanol <=> Acetaldehyde. Ethanol + NAD+ <=> Acetaldehyde + NADH + H+ (R00754, EC 1.1.1.1). Catalysed by S-(hydroxymethyl)glutathione dehydrogenase / alcohol dehydrogenase: HC341_18260.
- 5-Phosphoribosylamine <=> 5-Phospho-alpha-D-ribose 1-diphosphate. 5-Phosphoribosylamine + Diphosphate + L-Glutamate <=> L-Glutamine + 5-Phospho-alpha-D-ribose 1-diphosphate + H2O (R01072, EC 2.4.2.14). Catalysed by amidophosphoribosyltransferase: purF (HC341_05450).
- L-Leucine <=> 4-Methyl-2-oxopentanoate. L-Leucine + H2O + NAD+ <=> 4-Methyl-2-oxopentanoate + Ammonia + NADH + H+ (R01088, EC 1.4.1.9). Catalysed by leucine dehydrogenase: HC341_14695.
- L-Leucine <=> 4-Methyl-2-oxopentanoate. L-Leucine + 2-Oxoglutarate <=> 4-Methyl-2-oxopentanoate + L-Glutamate (R01090, EC 2.6.1.42). Catalysed by branched-chain amino acid aminotransferase: HC341_17730.
- Butanoyl-CoA <=> Crotonoyl-CoA. Butanoyl-CoA + FAD <=> FADH2 + Crotonoyl-CoA (R01175, EC 1.3.8.7). Catalysed by acyl-CoA dehydrogenase: HC341_04770, HC341_11390, HC341_11760, HC341_13645, HC341_18195.
- Apo-[acyl-carrier protein] <=> Acyl-carrier protein. CoA + Apo-[acyl-carrier protein] <=> Adenosine 3',5'-bisphosphate + Acyl-carrier protein (R01625, EC 2.7.8.7). Catalysed by holo-[acyl-carrier protein] synthase: HC341_09765.
- (S)-3-Hydroxybutanoyl-CoA <=> Acetoacetyl-CoA. (S)-3-Hydroxybutanoyl-CoA + NAD+ <=> Acetoacetyl-CoA + NADH + H+ (R01975, EC 1.1.1.35). Catalysed by 3-hydroxyacyl-CoA dehydrogenase / enoyl-CoA hydratase / 3-hydroxybutyryl-CoA epimerase: fadJ (HC341_07915), HC341_10725.
- N-Acetylornithine <=> N-Acetyl-L-glutamate 5-semialdehyde. N-Acetylornithine + 2-Oxoglutarate <=> N-Acetyl-L-glutamate 5-semialdehyde + L-Glutamate (R02283, EC 2.6.1.11). Catalysed by acetylornithine/N-succinyldiaminopimelate aminotransferase: HC341_06710.
- (S)-3-Hydroxybutanoyl-CoA <=> Crotonoyl-CoA. (S)-3-Hydroxybutanoyl-CoA <=> Crotonoyl-CoA + H2O (R03026, EC 4.2.1.17). Catalysed by enoyl-CoA hydratase: HC341_14870; 3-hydroxyacyl-CoA dehydrogenase / enoyl-CoA hydratase / 3-hydroxybutyryl-CoA epimerase: fadJ, HC341_10725.
- (S)-2-Methylbutanoyl-CoA <=> 2-Methylbut-2-enoyl-CoA. (S)-2-Methylbutanoyl-CoA + Acceptor <=> 2-Methylbut-2-enoyl-CoA + Reduced acceptor (R03172, EC 1.3.8.7). Catalysed by acyl-CoA dehydrogenase: HC341_04770, HC341_11390, HC341_11760, HC341_13645, HC341_18195.
- Links (S)-2-Methylbutanoyl-CoA and CoA. (S)-2-Methylbutanoyl-CoA + Enzyme N6-(dihydrolipoyl)lysine <=> CoA + [Dihydrolipoyllysine-residue (2-methylpropanoyl)transferase] S-(2-methylbutanoyl)dihydrolipoyllysine (R03174, EC 2.3.1.168). Catalysed by 2-oxoisovalerate dehydrogenase E2 component (dihydrolipoyl transacylase): HC341_09905.
- 5-Phosphoribosylamine <=> 5'-Phosphoribosylglycinamide. ATP + 5-Phosphoribosylamine + Glycine <=> ADP + Orthophosphate + 5'-Phosphoribosylglycinamide (R04144, EC 6.3.4.13). Catalysed by phosphoribosylamine---glycine ligase: purD (HC341_15430).
- 5'-Phosphoribosylglycinamide <=> 5'-Phosphoribosyl-N-formylglycinamide. 10-Formyltetrahydrofolate + 5'-Phosphoribosylglycinamide <=> Tetrahydrofolate + 5'-Phosphoribosyl-N-formylglycinamide (R04325, EC 2.1.2.2). Catalysed by phosphoribosylglycinamide formyltransferase 1: purN (HC341_05610).
- 5'-Phosphoribosyl-N-formylglycinamide <=> 2-(Formamido)-N1-(5'-phosphoribosyl)acetamidine. ATP + 5'-Phosphoribosyl-N-formylglycinamide + L-Glutamine + H2O <=> ADP + Orthophosphate + 2-(Formamido)-N1-(5'-phosphoribosyl)acetamidine + L-Glutamate (R04463, EC 6.3.5.3). Catalysed by phosphoribosylformylglycinamidine synthase: purL (HC341_02385).
- 2-(Formamido)-N1-(5'-phosphoribosyl)acetamidine <=> Aminoimidazole ribotide. ATP + 2-(Formamido)-N1-(5'-phosphoribosyl)acetamidine <=> ADP + Orthophosphate + Aminoimidazole ribotide (R04208, EC 6.3.3.1). Catalysed by phosphoribosylformylglycinamidine cyclo-ligase: purM (HC341_05615).
- Aminoimidazole ribotide <=> 5-Carboxyamino-1-(5-phospho-D-ribosyl)imidazole. ATP + Aminoimidazole ribotide + HCO3- <=> ADP + Orthophosphate + 5-Carboxyamino-1-(5-phospho-D-ribosyl)imidazole (R07404, EC 6.3.4.18). Catalysed by 5-(carboxyamino)imidazole ribonucleotide synthase: HC341_17155.
- 5-Carboxyamino-1-(5-phospho-D-ribosyl)imidazole <=> 1-(5-Phospho-D-ribosyl)-5-amino-4-imidazolecarboxylate (R07405, EC 5.4.99.18). Catalysed by 5-(carboxyamino)imidazole ribonucleotide mutase: purE (HC341_17160).
- 1-(5-Phospho-D-ribosyl)-5-amino-4-imidazolecarboxylate <=> 1-(5'-Phosphoribosyl)-5-amino-4-(N-succinocarboxamide)-imidazole. ATP + 1-(5-Phospho-D-ribosyl)-5-amino-4-imidazolecarboxylate + L-Aspartate <=> ADP + Orthophosphate + 1-(5'-Phosphoribosyl)-5-amino-4-(N-succinocarboxamide)-imidazole (R04591, EC 6.3.2.6). Catalysed by phosphoribosylaminoimidazole-succinocarboxamide synthase: HC341_02630.
- 1-(5'-Phosphoribosyl)-5-amino-4-(N-succinocarboxamide)-imidazole <=> 1-(5'-Phosphoribosyl)-5-amino-4-imidazolecarboxamide. 1-(5'-Phosphoribosyl)-5-amino-4-(N-succinocarboxamide)-imidazole <=> Fumarate + 1-(5'-Phosphoribosyl)-5-amino-4-imidazolecarboxamide (R04559, EC 4.3.2.2). Catalysed by adenylosuccinate lyase: purB (HC341_09805).
- 1-(5'-Phosphoribosyl)-5-amino-4-imidazolecarboxamide <=> 1-(5'-Phosphoribosyl)-5-formamido-4-imidazolecarboxamide. 10-Formyltetrahydrofolate + 1-(5'-Phosphoribosyl)-5-amino-4-imidazolecarboxamide <=> Tetrahydrofolate + 1-(5'-Phosphoribosyl)-5-formamido-4-imidazolecarboxamide (R04560, EC 2.1.2.3). Catalysed by phosphoribosylaminoimidazolecarboxamide formyltransferase / IMP cyclohydrolase: purH.
- (2S,3S)-3-Hydroxy-2-methylbutanoyl-CoA <=> 2-Methylacetoacetyl-CoA. (2S,3S)-3-Hydroxy-2-methylbutanoyl-CoA + NAD+ <=> 2-Methylacetoacetyl-CoA + NADH + H+ (R04203, EC 1.1.1.35). Catalysed by 3-hydroxyacyl-CoA dehydrogenase / enoyl-CoA hydratase / 3-hydroxybutyryl-CoA epimerase: fadJ, HC341_10725.
- (2S,3S)-3-Hydroxy-2-methylbutanoyl-CoA <=> 2-Methylbut-2-enoyl-CoA. (2S,3S)-3-Hydroxy-2-methylbutanoyl-CoA <=> 2-Methylbut-2-enoyl-CoA + H2O (R04204, EC 4.2.1.17). Catalysed by enoyl-CoA hydratase: HC341_14870; 3-hydroxyacyl-CoA dehydrogenase / enoyl-CoA hydratase / 3-hydroxybutyryl-CoA epimerase: fadJ, HC341_10725.
- 2-Octaprenyl-6-methoxy-1,4-benzoquinone <=> 2-Octaprenyl-3-methyl-6-methoxy-1,4-benzoquinone. 2-Octaprenyl-6-methoxy-1,4-benzoquinone + S-Adenosyl-L-methionine <=> 2-Octaprenyl-3-methyl-6-methoxy-1,4-benzoquinone + S-Adenosyl-L-homocysteine (R04990). Catalysed by demethylmenaquinone methyltransferase / 2-methoxy-6-polyprenyl-1,4-benzoquinol methylase: HC341_00150.
- 2-Octaprenyl-3-methyl-5-hydroxy-6-methoxy-1,4-benzoquinone <=> Ubiquinone-8. 2-Octaprenyl-3-methyl-5-hydroxy-6-methoxy-1,4-benzoquinone + S-Adenosyl-L-methionine <=> Ubiquinone-8 + S-Adenosyl-L-homocysteine (R05614, EC 2.1.1.64). Catalysed by 2-polyprenyl-6-hydroxyphenyl methylase / 3-demethylubiquinone-9 3-methyltransferase: ubiG.
- UDP-glucose <=> D-Glucose 1-phosphate. UTP + D-Glucose 1-phosphate <=> Diphosphate + UDP-glucose (R00289, EC 2.7.7.9). Catalysed by UTP--glucose-1-phosphate uridylyltransferase: galU (HC341_16405).
- (S)-3-Methyl-2-oxopentanoic acid + Enzyme N6-(lipoyl)lysine <=> [Dihydrolipoyllysine-residue (2-methylpropanoyl)transferase] S-(2-methylbutanoyl)dihydrolipoyllysine + CO2 (R04225, EC 1.2.4.4). Catalysed by 2-oxoisovalerate dehydrogenase E1 component subunit alpha: HC341_09915; 2-oxoisovalerate dehydrogenase E1 component subunit beta: HC341_09910.
- Prephytoene diphosphate <=> all-trans-Phytoene + Diphosphate (R07270, EC 2.5.1.32). Catalysed by 15-cis-phytoene synthase: HC341_04940.
- Enzyme N6-(dihydrolipoyl)lysine + NAD+ <=> Enzyme N6-(lipoyl)lysine + NADH + H+ (R07618, EC 1.8.1.4). Catalysed by dihydrolipoyl dehydrogenase: lpdA, HC341_07500.

[Other genes on the map]
- plsX (HC341_09980): phosphate acyltransferase PlsX [K03621; EC 2.3.1.274]
- HC341_10070: carbon-nitrogen hydrolase [K12251; EC 3.5.1.53]

This pathway is Biosynthesis of secondary metabolites - Aquisalimonas sp. 2447.
KEGG pathway nax01110

[Modules complete in this genome]
- Valine/isoleucine biosynthesis, pyruvate => valine / 2-oxobutanoate => isoleucine (M00019)
- Shikimate pathway, phosphoenolpyruvate + erythrose-4P => chorismate (M00022)
- Tryptophan biosynthesis, chorismate => tryptophan (M00023)
- Riboflavin biosynthesis, plants and bacteria, GTP => riboflavin/FMN/FAD (M00125)
- Histidine biosynthesis, PRPP => histidine (M00026)
- Glyoxylate cycle (M00012)
- Ubiquinone biosynthesis, prokaryotes, chorismate (+ polyprenyl-PP) => ubiquinol (M00117)
- Threonine biosynthesis, aspartate => homoserine => threonine (M00018)
- Heme biosynthesis, plants and bacteria, glutamate => heme (M00121)
- Leucine biosynthesis, 2-oxoisovalerate => 2-oxoisocaproate (M00432)
- Siroheme biosynthesis, glutamyl-tRNA => siroheme (M00846)

[Related pathways]
- Glycolysis / Gluconeogenesis; Citrate cycle (TCA cycle); Pentose phosphate pathway; Ascorbate and aldarate metabolism; Ubiquinone and other terpenoid-quinone biosynthesis; Arginine biosynthesis; Purine metabolism; Alanine, aspartate and glutamate metabolism; Glycine, serine and threonine metabolism; Monobactam biosynthesis; Cysteine and methionine metabolism; Valine, leucine and isoleucine degradation; Valine, leucine and isoleucine biosynthesis; Lysine biosynthesis; Carbapenem biosynthesis; Histidine metabolism; Tryptophan metabolism; Phenylalanine, tyrosine and tryptophan biosynthesis; Novobiocin biosynthesis; Cyanoamino acid metabolism; Starch and sucrose metabolism; Streptomycin biosynthesis; Glycerophospholipid metabolism; alpha-Linolenic acid metabolism; Glyoxylate and dicarboxylate metabolism; Butanoate metabolism; Riboflavin metabolism; Pantothenate and CoA biosynthesis; Porphyrin metabolism; Terpenoid backbone biosynthesis; Carotenoid biosynthesis; Biosynthesis of various plant secondary metabolites
